N-glycan degradation in Salmonella enterica subsp enterica serovar Newport str CVM 19593
Subsystem of AGORA2 Salmonella enterica subsp enterica serovar Newport str CVM 19593, a genome-scale metabolic model of Salmonella enterica subsp enterica serovar Newport str CVM 19593, version 2.01. It holds 8 reactions and 9 genes.

1. alpha-L-fucoside fucohydrolase
   alpha-L-Fucoside + H2O ⇌ L-fucose + alcohol  (cytosol)
   Genes: WP_000024788.1

2. CMP-N-acetylneuraminate:alpha-N-acetylneuraminyl-2,3-beta-D-galactoside alpha-2,8-N-acetylneuraminyltransferase
   CMP-N-acetyl-beta-neuraminate(2-) + alpha-N-acetylneuraminosyl-(2->3)-beta-D-galactosyl-(1->4)-beta-D-glucosylceramide(1-) ⇌ CMP + GD3 + H+  (cytosol)
   Genes: WP_000348076.1 or SEEN593_RS28410

3. CMP-N-acetylneuraminate:alpha-N-acetylneuraminyl-2,3-beta-D-galactoside alpha-2,8-N-acetylneuraminyltransferase
   alpha-N-Acetylneuraminyl-2,3-beta-D-galactosyl-R + CMP-N-acetyl-beta-neuraminate(2-) ⇌ alpha-N-Acetylneuraminyl-2,8-alpha-N-acetylneuraminyl-2,3-beta-D- galactosyl-R + CMP + H+  (cytosol)
   Genes: WP_000348076.1 or SEEN593_RS28410

4. Acylneuraminyl hydrolase
   N-acetylneuraminate + GT1b ⇌ GQ1 + H2O  (cytosol)
   Genes: SEEN593_RS25495 or WP_000871557.1

5. Acylneuraminyl hydrolase
   N-acetylneuraminate + D-galactosyl-N-acylsphingosine + H+ ⇌ N-Acetylneuraminyl-Galactosylceramide + H2O  (cytosol)
   Genes: SEEN593_RS25495 or WP_000871557.1

6. beta-L-galactose-1-phosphate phosphohydrolase
   D-galactopyranose 1-phosphate + H2O ⇌ L-Galactose + phosphate  (cytosol)
   Genes: WP_000840121.1

7. Dolichyl-beta-D-mannosyl-phosphate dolichylphosphohydrolase
   Dolichyl phosphate D-mannose, human liver homolog + 10 H2O ⇌ dolichyl phosphate(2-) + 10 H+ + 10 D-Mannose  (cytosol)
   Genes: WP_000595624.1

8. UDP-alpha-D-galactose:D-galactosyl-(1->4)-beta-D-glucosyl-R 3-beta-galactosyltransferase
   D-Galactosyl-1,4-beta-D-glucosyl-R + UDP-D-galactose(2-) ⇌ D-Galactosyl-1,3-beta-D-galactosyl-1,4-beta-D-glucosyl-R + H+ + UDP  (cytosol)
   Genes: SEEN593_RS35055 or WP_000741216.1